One subsystem of SRR9205982.asm1 (Gibbons-Lab/2021_microbiome_course_data), a genome-scale metabolic model of an organism or community that the file does not name: 7 reactions and 9 genes.
The model file names no subsystems; reactions are grouped by the subsystem or pathway that their identifiers have in BiGG, VMH, KEGG or MetaCyc, so a group may be only a fragment of its pathway.

1. CHOLD3
   Choline + Nicotinamide adenine dinucleotide phosphate → Betaine aldehyde + H+ + Nicotinamide adenine dinucleotide phosphate - reduced  (cytosol)
   Genes: k141_51_36 or k141_5_75

2. Betaine-aldehyde dehydrogenase, EC 1.2.1.8
   Betaine aldehyde + H2O + Nicotinamide adenine dinucleotide → Glycine betaine + 2 H+ + Nicotinamide adenine dinucleotide - reduced  (cytosol)
   Rhea 15305, 15306; KEGG R02565; MetaNetX MNXR96237

3. Glycine-cleavage complex, EC 1.4.4.2
   Glycine + H+ + Lipoylprotein S2X → S Aminomethyldihydrolipoylprotein CH6NS2X + CO2  (cytosol)
   Genes: k141_60_365 or (k141_5_196 and k141_60_365) or (k141_60_304 and k141_60_365) or (k141_101_172 and k141_60_304 and k141_60_365)
   KEGG R03425; MetaNetX MNXR100067

4. 2-Oxobutanoate dehydrogenase, cytosolic
   2-Oxobutanoate + Coenzyme A + Nicotinamide adenine dinucleotide → CO2 + Nicotinamide adenine dinucleotide - reduced + Propanoyl-CoA  (cytosol)
   Genes: k141_101_172 or k141_40_37
   Rhea 33223, 33224; MetaNetX MNXR102133

5. SERDA
   L-Serine → 2-aminoprop-2-enoate + H2O + H+  (cytosol)
   Genes: k141_5_147

6. APDH
   2-aminoprop-2-enoate + H2O + H+ → Ammonium + Pyruvate  (cytosol)

7. Serine racemase, EC 5.1.1.10, 5.1.1.18
   L-Serine ⇌ D-Serine  (cytosol)
   Genes: k141_111_40
   Rhea 10980, 10981; KEGG R00589; MetaNetX MNXR104348

Genes: k141_51_36, k141_5_75, k141_60_365, k141_5_196, k141_60_304, k141_101_172, k141_40_37, k141_5_147, k141_111_40

Subsystem: Glycine, serine and threonine metabolism